SRR9220350.asm1 (Gibbons-Lab/2021_microbiome_course_data): Exchange and demand reactions
Organism: an organism or community that the file does not name
447 reactions.

Boundary reactions, cytosol, leaves the system: 2-Octaprenyl-6-hydroxyphenol; P-Cresol; Aminoacetaldehyde; Heme O C49H56FeN4O5; Lipoate (protein bound); Siroheme.

Boundary reactions, extracellular space, both ways: (R)-Propane-1,2-diol; (S)-Propane-1,2-diol; 1,4-alpha-D-glucan; 1,5-Diaminopentane; 2',3'-Cyclic AMP; 2',3'-Cyclic CMP; 2',3'-Cyclic GMP; 2',3'-Cyclic UMP; 2,3-diaminopropionate; 2,5-diketo-D-gluconate; Meso-2,6-Diaminoheptanedioate; 2-Aminoethylphosphonate; 2-Dehydro-3-deoxy-D-gluconate; 2 Hydroxymethyl phenol; N 2 methyl 3 5 dinitrophenyl 4 methyl 3 5 dinitroaniline; D-Glycerate 2-phosphate; 3,4-Dihydroxyphenylacetaldehyde; N N bis 3 5 dinitrotolyl amine; 3 AMP; 3 CMP; Guanosine 3 phosphate; 3 Hydroxy 4 acetylthiobutanoic acid; 3-hydroxycinnamic acid; 3 Hydroxyphenylacetic acid C8H8O3; 3-(3-hydroxy-phenyl)propionate; 3-Methylbutanoic acid; 3-Oxoadipate; 3-Phospho-D-glycerate; 3 UMP; 4-Aminobutanoate; 4-aminobenzoyl-glutamate; 4-Amino-5-hydroxymethyl-2-methylpyrimidine; 4-Hydroxy-benzyl alcohol; 4 Hydroxyphenylacetic acid C8H8O3; 4-Hydroxyphenylacetaldehyde; 4-Hydroxyphenylacetate; Trans 4 Hydroxy L proline; 4-Hydroxy-L-threonine; 5-Dehydro-D-gluconate; 5'-deoxyribose; 5-Methylthio-5-deoxy-D-ribulose 1-phosphate; 5-Methylthio-D-ribose; 6 Aminopenicillanic acid; 6 acetylthiohexanoic acid; L-alanine-D-glutamate-meso-2,6-diaminoheptanedioate-D-alanine; L-alanine-D-glutamate-meso-2,6-diaminoheptanedioate; L-alanine-D-glutamate; L-alanine-L-glutamate; Acetate; Acetoacetate; Acetaldehyde; N-Acetyl-D-galactosamine 1-phosphate; N-Acetyl-D-galactosamine; N-Acetyl-D-glucosamine 1-phosphate; N-Acetyl-D-glucosamine; N-Acetyl-D-mannosamine; N-Acetylmuramate; N-Acetylneuraminate; Cis-Aconitate; O-Acetyl-L-serine; R Acetoin; Adenine; Adenosine; Agmatine; Aminoimidazole-riboside; 2-Oxoglutarate; Beta-Alanine; Ala L asp L; Ala L glu L; Ala-L-Thr-L; D-Alanine; L-Alanine; Ala-Gln; Ala-His; Ala-Leu; D-Alanyl-D-alanine; L-alanylglycine; L alaninylhistidine; L alaninylleucine; L alaninylthreonine; L alaninyltryptophan; D-Allose; Allantoin; AMP; N-Acetyl-D-glucosamine(anhydrous)N-Acetylmuramic acid; D Arabinose; L-Arabinose; Arbutin; L-Arginine; L-Ascorbate; L-Asparagine; Arsenite; Arsenate; L-Aspartate; Butyrate (n-C4:0); Butanesulfonate; Butanesulfonate; Benzoate; Calcium; L-Carnosine; Cellobiose; Cys Gly; Choline; N,N'-diacetylchitobiose; Citrate; Chloride; CMP; CO2; Carbon monoxide; Co2+; Coprogen; Coprogen unloaded (no Fe(III)); Creatine cytosol; L-Carnitine; Cytosine; Crotonobetaine; Copper; Cu+; Hydrogen cyanide; Cyanate; D-Cysteine; L-Cysteine; Cytidine; Diacetylchitobiose; Deoxyadenosine; DAMP; Decanoate (n-C10:0); DCMP; Deoxycytidine; Dodecanoate (n-C12:0); DGMP; Deoxyguanosine; Dihydroxyacetone; DIMP C10H12N4O7P; Deoxyinosine; Dimethyl sulfide; Dimethyl sulfoxide; Dopamine; Deoxyribose; DTMP; DUMP; Deoxyuridine; 1-deoxy-D-xylulose; D-Xylonate; Enterochelin; Ethanolamine; Ethanesulfonate; Ethanesulfonate; Ethanol; D-Fructose 6-phosphate.

Boundary reactions, extracellular space, both ways: Flavin adenine dinucleotide oxidized; Formaldehyde; Fe2+; Iron (Fe3+); Fe(III)dicitrate; 2-3-dihydroxybenzoylserine trimer-Fe-III; Ferric 2,3-dihydroxybenzoylserine; Fe(III)hydroxamate; Fe(III)hydoxamate, unloaded; Ferrypyoverdine P putida KT2440 specific; Fe-enterobactin; Generic ferrioxamine-Fe-III; Ferroxamine minus Fe(3); FMN C17H19N4O9P; Folate; Formate; Formamide; D-Fructose; Fructoselysine; D-Fructuronate; L-Fucose; Fumarate; D-Glucose 1-phosphate; Sn-Glycero-3-phosphocholine; Sn-Glycero-3-phosphoethanolamine; Glycerophosphoglycerol; Sn-Glycero-3-phospho-1-inositol; Glycerophosphoserine; D-Glucose 6-phosphate; Alpha-D-Galactose 1-phosphate; Beta D-Galactose; D-Galactose; D Galactosamine C6H13NO5; D-Galactarate; D-Galactonate; L-Galactonate; D Galactarate; Galactitol; D-Galacturonate; D-Glucosamine 6-phosphate; D-Glucosamine; GDP; D-Glucose; Alpha D-glucose; D-Gluconate; D-Glucarate; D-Glucuronate 1-phosphate; D-Glucuronate; L-Glutamine; L-Glutamate; Beta-1,3/1,4-glucan (Barley, n=4, Glc beta1->3,4 Glc); Beta-1,3/1,4-glucan (Barley, n=6, Glc beta1->3,4 Glc); Gly asn L; Gly asp L; Gly-Cys; Glycine; Gly-Gln; Gly glu L; Gly-Leu; Gly-Met; Gly-Phe; Gly pro L C7H12N2O3; Gly-Tyr; D-Glyceraldehyde; Glycine betaine; Glycerol 2-phosphate; Glycerol 3-phosphate; (R)-Glycerate; Glycerol; Glycolate; L glycinylglutamine; L glycinylglutamate; Glycylglycine; Glycine-glycine-glutamine tripeptide; L Glycinylmethionine; Glycylphenylalanine; L glycinylserine; GMP; Guanosine; Oxidized glutathione; Reduced glutathione; GTP; Guanine; Hydrogen; Hydrogen peroxide; H2O; Hydrogen sulfide; H+; Bicarbonate; Hexadecanoate (n-C16:0); Hexadecenoate (n-C16:1); Hexanesulfonate; L-Histidine; L histidinylglycine; L histidinylhistidine; L-Homoserine; Heptanoate; Hydroquinone; Hexanoate (n-C6:0); Hypoxanthine; Isobutanol; Isocitrate; L-Idonate; L-Isoleucine; IMP; Indole 3 acetate; Indole; Myo-Inositol; Inosine; Isethionic acid; Iron bound extracellular staphyloferrin A; Iron bound extracellular staphyloferrin B; Isethionate; Potassium; D-Lactate; L-Lactate; Lactose; L-Leucine; Leucylleucine; Lipoate; Laminaribiose; Linoleic acid (all cis C18:2) n-6; L-Lysine; Lysine-glutamine-glycine tripeptide; L-Lyxose; M-Xylene; Alpha Methyl D glucoside; D-Malate; L-Malate; Maltose; Maltoheptaose; Maltohexaose; Maltopentaose; Maltotriose; Maltotetraose; D-Mannose 6-phosphate; D-Mannose; 2(alpha-D-Mannosyl)-D-glycerate; Beta Methylglucoside; Melibiose; Methanol; Met L ala L C8H16N2O3S; D-Methionine; L-Methionine; 1-O-methyl-Beta-D-glucuronate; L methionine R oxide; L Methionine S oxide; L-methionine-R-sulfoxide; L-Methionine Sulfoxide; Magnesium.

Boundary reactions, extracellular space, both ways: Myo-Inositol hexakisphosphate; S-Methyl-L-methionine; Manganese; D-Mannitol; Molybdate; Methanesulfonate; (2R,4S)-2-methyl-2,3,3,4-tetrahydroxytetrahydrofuran; Nitrous oxide; Nicotinate; Ammonium; NMN; Nitrite; Nitrate; Nitric oxide; Nonanoate; O2; Superoxide anion; Oxaloacetate; Octadecanoate (n-C18:0); Octadecenoate (n-C18:1); Octanoate (n-C8:0); D-Ornithine; L Ornithine; Ornithine; Orotate; P-methyltoluene; Phenylacetic acid; Phenylacetaldehyde; Phenylethyl alcohol; Phenethylamine; Penicillin G C16H18N2O4S; Pentanesulfonate; Phosphoenolpyruvate; L-Phenylalanine; 10 Phenyldecanoic acid; 7 Phenylheptanoic acid; 6 Phenylhexanoic acid; Protoheme; 9 Phenylnonanoic acid; 8 Phenyloctanoic acid; 5 phenylvaleric acid; Phosphate; (R)-Pantothenate; Propionate (n-C3:0); Propanal; Phosphonate; Diphosphate; Phenylpropanoate; Phosphonate; L-Proline; L-Prolinylglycine; Proline-histidine-glutamine tripeptide; Psicoselysine; O-Phospho-L-serine; Pseudouridine; Pentanoate; Putrescine; Petroselaidic acid; Pyridoxamine; Pyridoxal; Pyridoxine; Pyoverdine P putida specific; Pyruvate; Quinate; Alpha-D-Ribose 5-phosphate; Raffinose; D-Ribose; Riboflavin C17H20N4O6; L-Rhamnose; N Ribosylnicotinamide; Sulfur; Salicylate; Salmochelin-S4; Salmochelin-S4-Fe-III; Salicin; D-Sorbitol; Selenate; D-Serine; L-Serine; Serine-glutamine-glycine tripeptide; Siroheme; Shikimate; Selenite; Sulfite; Sulfate; Spermidine; Staphyloferrin A; Staphyloferrin B; Succinate; Sucrose; Sulfoacetate; Sulfoacetate; D-Tagatose; D-tartrate; L-tartrate; Taurine; Thiocyanate; Tetrathionate; Tagatose; Thiamin; L-Threonine; L-Threonine O-3-phosphate; Thymine; Thymidine; Trimethylamine; Trimethylamine N-oxide; 2 4 6 Trinitrotoluene; Toluene; Trehalose; L-Tryptophan; Thiosulfate; Tetradecanoate (n-C14:0); Tetradecenoate (n-C14:1); Trithionate; Tyramine; L-Tyrosine; Phosphotyrosine; UDP-N-acetyl-D-glucosamine; Undecaprenyl diphosphate; Undecaprenyl phosphate; UDP-N-acetyl-D-galactosamine; UDPglucose; UDPgalactose; UDP-D-glucuronate; UMP; Uracil; Urate; Urea; Uridine; Vaccenic acid; D Valine; L-Valine; Xanthine; Xanthosine 5'-phosphate; Xanthosine; Xylotriose; D-Xylose; Xylan (4 backbone units, 1 glcur side chain); Xylobiose; L-Xylulose; Zinc.